EC_HMR (SysBioChalmers/EnzymeConstrained_humanModels): Transport (part 80 of 100)
Organism: Homo sapiens
22879 reactions.
The model file names no subsystems; reactions are grouped by the subsystem or pathway that their identifiers have in BiGG, VMH, KEGG or MetaCyc, so a group may be only a fragment of its pathway.

- pmet_HMR_0730 [cytosol] + 1.63399e-06 prot_Q9P0L0 [peroxisome] → ceramide pool [endoplasmic reticulum]. (No1), no gene assigned.
- ceramide pool [endoplasmic reticulum] + UDP-glucose [endoplasmic reticulum] + 0.55981 prot_Q16739 [peroxisome] → glucosylceramide pool [endoplasmic reticulum] + UDP [endoplasmic reticulum]. (No1), no gene assigned.
- ceramide pool [endoplasmic reticulum] + UDP-galactose [endoplasmic reticulum] + 5.08751e-08 prot_Q16880 [peroxisome] → D-galactosyl-N-acylsphingosine [endoplasmic reticulum] + UDP [endoplasmic reticulum]. (No1), no gene assigned.
- 1.63399e-06 prot_Q9Y5P4 [peroxisome] + pmet_HMR_0730 [cytosol] → ceramide pool [endoplasmic reticulum]. (No2), no gene assigned.
- pmet_HMR_0730 [cytosol] + 1.63399e-06 prot_O95292 [peroxisome] → ceramide pool [endoplasmic reticulum]. (No3), no gene assigned.
- 2.80584e-05 prot_P78368 [peroxisome] + pmet_HMR_0730 [cytosol] → ceramide pool [endoplasmic reticulum]. (No4), no gene assigned.
- pmet_HMR_0730 [cytosol] + 1.63399e-06 prot_Q5SGD2 [peroxisome] → ceramide pool [endoplasmic reticulum]. (No5), no gene assigned.
- 2.80584e-05 prot_Q15139 [peroxisome] + pmet_HMR_0730 [cytosol] → ceramide pool [endoplasmic reticulum]. (No6), no gene assigned.
- 4.77563e-08 prot_P35354 [peroxisome] + pmet_HMR_1392 [cytosol] → H2O [endoplasmic reticulum] + prostaglandin H1 [cytosol]. (No1), no gene assigned.
- 4.77563e-08 prot_P23219 [peroxisome] + pmet_HMR_1392 [cytosol] → H2O [endoplasmic reticulum] + prostaglandin H1 [cytosol]. (No2), no gene assigned.
- 8.34168e-08 prot_P06744 [peroxisome] + pmet_HMR_4856 [cytosol] → glucose-6-phosphate [endoplasmic reticulum]. (No1), no gene assigned.
- pmet_HMR_4856 [cytosol] + 8.34168e-08 prot_O43826 [peroxisome] → glucose-6-phosphate [endoplasmic reticulum]. (No2), no gene assigned.
- 0.00534188 prot_P07195 [peroxisome] + pmet_HMR_4388_REV [cytosol] → H+ [cytosol] + NADH [cytosol] + pyruvate [cytosol]. (reversible) (No1), no gene assigned.
- 0.00534188 prot_Q8IX04 [peroxisome] + pmet_HMR_4388_REV [cytosol] → H+ [cytosol] + NADH [cytosol] + pyruvate [cytosol]. (reversible) (No2), no gene assigned.
- 0.00534188 prot_P07864 [peroxisome] + pmet_HMR_4388_REV [cytosol] → H+ [cytosol] + NADH [cytosol] + pyruvate [cytosol]. (reversible) (No3), no gene assigned.
- 0.00534188 prot_Q6ZMR3 [peroxisome] + pmet_HMR_4388_REV [cytosol] → H+ [cytosol] + NADH [cytosol] + pyruvate [cytosol]. (reversible) (No4), no gene assigned.
- 0.00534188 prot_Q9BYZ2 [peroxisome] + pmet_HMR_4388_REV [cytosol] → H+ [cytosol] + NADH [cytosol] + pyruvate [cytosol]. (reversible) (No5), no gene assigned.
- 1.41723e-06 prot_P06733 [peroxisome] + pmet_HMR_4363_REV [cytosol] → 2-phospho-D-glycerate [cytosol]. (reversible) (No1), no gene assigned.
- 1.41723e-06 prot_P13929 [peroxisome] + pmet_HMR_4363_REV [cytosol] → 2-phospho-D-glycerate [cytosol]. (reversible) (No2), no gene assigned.
- 1.41723e-06 prot_P09104 [peroxisome] + pmet_HMR_4363_REV [cytosol] → 2-phospho-D-glycerate [cytosol]. (reversible) (No3), no gene assigned.
- 0.0750751 prot_P15259 [peroxisome] + pmet_HMR_4365_REV [cytosol] → 2-phospho-D-glycerate [cytosol]. (reversible) (No1), no gene assigned.
- 0.0750751 prot_P18669 [peroxisome] + pmet_HMR_4365_REV [cytosol] → 2-phospho-D-glycerate [cytosol]. (reversible) (No2), no gene assigned.
- 3.91324e-07 prot_P07738 [peroxisome] + pmet_HMR_4365_REV [cytosol] → 2-phospho-D-glycerate [cytosol]. (reversible) (No3), no gene assigned.
- 0.0750751 prot_Q8N0Y7 [peroxisome] + pmet_HMR_4365_REV [cytosol] → 2-phospho-D-glycerate [cytosol]. (reversible) (No4), no gene assigned.
- 1.05499e-07 prot_P54108 [peroxisome] + pmet_HMR_4368_REV [cytosol] → 1,3-bisphospho-D-glycerate [cytosol] + ADP [cytosol]. (reversible) (No1), no gene assigned.
- 1.05499e-07 prot_P00558 [peroxisome] + pmet_HMR_4368_REV [cytosol] → 1,3-bisphospho-D-glycerate [cytosol] + ADP [cytosol]. (reversible) (No2), no gene assigned.
- 1.05499e-07 prot_Q5JRA6 [peroxisome] + pmet_HMR_4368_REV [cytosol] → 1,3-bisphospho-D-glycerate [cytosol] + ADP [cytosol]. (reversible) (No3), no gene assigned.
- 1.05499e-07 prot_P07205 [peroxisome] + pmet_HMR_4368_REV [cytosol] → 1,3-bisphospho-D-glycerate [cytosol] + ADP [cytosol]. (reversible) (No4), no gene assigned.
- 1.18708e-06 prot_O14556 [peroxisome] + pmet_HMR_4373_REV [cytosol] → 1,3-bisphospho-D-glycerate [cytosol] + H+ [cytosol] + NADH [cytosol]. (reversible) (No1), no gene assigned.
- 2.52525e-05 prot_P04406 [peroxisome] + pmet_HMR_4373_REV [cytosol] → 1,3-bisphospho-D-glycerate [cytosol] + H+ [cytosol] + NADH [cytosol]. (reversible) (No2), no gene assigned.
- 4.65289e-06 prot_P09972 [peroxisome] + pmet_HMR_4375_REV [cytosol] → DHAP [cytosol] + GAP [cytosol]. (reversible) (No1), no gene assigned.
- 4.65289e-06 prot_P05062 [peroxisome] + pmet_HMR_4375_REV [cytosol] → DHAP [cytosol] + GAP [cytosol]. (reversible) (No2), no gene assigned.
- 4.65289e-06 prot_P04075 [peroxisome] + pmet_HMR_4375_REV [cytosol] → DHAP [cytosol] + GAP [cytosol]. (reversible) (No3), no gene assigned.
- 1.39758e-07 prot_P36871 [peroxisome] + pmet_HMR_4396_REV [cytosol] → glucose-1-phosphate [cytosol]. (reversible) (No1), no gene assigned.
- 1.39758e-07 prot_Q15124 [peroxisome] + pmet_HMR_4396_REV [cytosol] → glucose-1-phosphate [cytosol]. (reversible) (No2), no gene assigned.
- 1.60565e-06 prot_Q96G03 [peroxisome] + pmet_HMR_4396_REV [cytosol] → glucose-1-phosphate [cytosol]. (reversible) (No3), no gene assigned.
- 7.78089e-07 prot_Q01813 [peroxisome] + pmet_HMR_4774_REV [cytosol] → CDP [cytosol] + tagatose-1,6-bisphosphate [cytosol]. (reversible) (No1), no gene assigned.
- 7.78089e-07 prot_P17858 [peroxisome] + pmet_HMR_4774_REV [cytosol] → CDP [cytosol] + tagatose-1,6-bisphosphate [cytosol]. (reversible) (No2), no gene assigned.
- 7.78089e-07 prot_P08237 [peroxisome] + pmet_HMR_4774_REV [cytosol] → CDP [cytosol] + tagatose-1,6-bisphosphate [cytosol]. (reversible) (No3), no gene assigned.
- 7.78089e-07 prot_Q01813 [peroxisome] + pmet_HMR_4775_REV [cytosol] → D-tagatose-6-phosphate [cytosol] + ITP [cytosol]. (reversible) (No1), no gene assigned.
- H2O [cytosol] + ITP [cytosol] + 2.68709e-06 prot_Q9BY32 [peroxisome] → IMP [cytosol] + PPi [cytosol]. (No1), no gene assigned.
- 7.78089e-07 prot_P17858 [peroxisome] + pmet_HMR_4775_REV [cytosol] → D-tagatose-6-phosphate [cytosol] + ITP [cytosol]. (reversible) (No2), no gene assigned.
- 7.78089e-07 prot_P08237 [peroxisome] + pmet_HMR_4775_REV [cytosol] → D-tagatose-6-phosphate [cytosol] + ITP [cytosol]. (reversible) (No3), no gene assigned.
- 6.29786e-06 prot_P09848 [peroxisome] + pmet_HMR_4832_REV [extracellular] → 3-keto-beta-D-galactose [extracellular] + glucose [extracellular]. (reversible) (No1), no gene assigned.
- 6.27038e-07 prot_Q6UWU2 [peroxisome] + pmet_HMR_4832_REV [extracellular] → 3-keto-beta-D-galactose [extracellular] + glucose [extracellular]. (reversible) (No2), no gene assigned.
- 8.76225e-06 prot_P16278 [peroxisome] + pmet_HMR_4832_REV [extracellular] → 3-keto-beta-D-galactose [extracellular] + glucose [extracellular]. (reversible) (No3), no gene assigned.
- 4.65289e-06 prot_P09972 [peroxisome] + pmet_HMR_8762_REV [cytosol] → D-tagatose-6-phosphate [cytosol]. (reversible) (No1), no gene assigned.
- 4.65289e-06 prot_P05062 [peroxisome] + pmet_HMR_8762_REV [cytosol] → D-tagatose-6-phosphate [cytosol]. (reversible) (No2), no gene assigned.
- 4.65289e-06 prot_P04075 [peroxisome] + pmet_HMR_8762_REV [cytosol] → D-tagatose-6-phosphate [cytosol]. (reversible) (No3), no gene assigned.
- 2.07452e-07 prot_P15121 [peroxisome] + pmet_HMR_8766_REV [cytosol] → galactose [cytosol] + H+ [cytosol] + NADPH [cytosol]. (reversible) (No1), no gene assigned.
- 3.85802e-09 prot_O60218 [peroxisome] + pmet_HMR_8766_REV [cytosol] → galactose [cytosol] + H+ [cytosol] + NADPH [cytosol]. (reversible) (No2), no gene assigned.
- 2.07452e-07 prot_P15121 [peroxisome] + pmet_HMR_4316_REV [cytosol] → D-glucitol [cytosol] + NADP+ [cytosol]. (reversible) (No1), no gene assigned.
- 3.85802e-09 prot_O60218 [peroxisome] + pmet_HMR_4316_REV [cytosol] → D-glucitol [cytosol] + NADP+ [cytosol]. (reversible) (No2), no gene assigned.
- 2.80584e-05 prot_Q59H18 [peroxisome] + pmet_HMR_4401_REV [cytosol] → GDP-L-fucose [cytosol] + PPi [cytosol]. (reversible) (No1), no gene assigned.
- 7.71605e-05 prot_O14772 [peroxisome] + pmet_HMR_4401_REV [cytosol] → GDP-L-fucose [cytosol] + PPi [cytosol]. (reversible) (No2), no gene assigned.
- 2.07452e-07 prot_P15121 [peroxisome] + pmet_HMR_4592_REV [cytosol] → D-xylose [cytosol] + H+ [cytosol] + NADPH [cytosol]. (reversible) (No1), no gene assigned.
- D-xylose [cytosol] + NADP+ [cytosol] + 4.78927e-06 prot_Q9UQ10 [peroxisome] → D-xylonolactone [cytosol] + H+ [cytosol] + NADPH [cytosol]. (No1), no gene assigned.
- 3.85802e-09 prot_O60218 [peroxisome] + pmet_HMR_4592_REV [cytosol] → D-xylose [cytosol] + H+ [cytosol] + NADPH [cytosol]. (reversible) (No2), no gene assigned.
- 0.00406108 prot_Q8IWW8 [peroxisome] + pmet_HMR_8502_REV [cytosol] → (R)-S-lactoylglutathione [cytosol] + H+ [cytosol] + NADH [cytosol]. (reversible) (No1), no gene assigned.
- 1.12918e-06 prot_P28332 [peroxisome] + pmet_HMR_8502_REV [cytosol] → (R)-S-lactoylglutathione [cytosol] + H+ [cytosol] + NADH [cytosol]. (reversible) (No2), no gene assigned.
- 1.12918e-06 prot_P07327 [peroxisome] + pmet_HMR_8502_REV [cytosol] → (R)-S-lactoylglutathione [cytosol] + H+ [cytosol] + NADH [cytosol]. (reversible) (No3), no gene assigned.
- 1.12918e-06 prot_P40394 [peroxisome] + pmet_HMR_8502_REV [cytosol] → (R)-S-lactoylglutathione [cytosol] + H+ [cytosol] + NADH [cytosol]. (reversible) (No4), no gene assigned.
- 1.12918e-06 prot_P00325 [peroxisome] + pmet_HMR_8502_REV [cytosol] → (R)-S-lactoylglutathione [cytosol] + H+ [cytosol] + NADH [cytosol]. (reversible) (No5), no gene assigned.
- 3.85802e-09 prot_P11766 [peroxisome] + pmet_HMR_8502_REV [cytosol] → (R)-S-lactoylglutathione [cytosol] + H+ [cytosol] + NADH [cytosol]. (reversible) (No6), no gene assigned.
- 1.12918e-06 prot_P08319 [peroxisome] + pmet_HMR_8502_REV [cytosol] → (R)-S-lactoylglutathione [cytosol] + H+ [cytosol] + NADH [cytosol]. (reversible) (No7), no gene assigned.
- 1.12918e-06 prot_P00326 [peroxisome] + pmet_HMR_8502_REV [cytosol] → (R)-S-lactoylglutathione [cytosol] + H+ [cytosol] + NADH [cytosol]. (reversible) (No8), no gene assigned.
- 6.85871e-05 prot_Q9H6R3 [peroxisome] + pmet_HMR_0153_REV [cytosol] → AMP [cytosol] + PPi [cytosol] + propanoyl-CoA [cytosol]. (reversible) (No1), no gene assigned.
- 6.85871e-05 prot_Q9NR19 [peroxisome] + pmet_HMR_0153_REV [cytosol] → AMP [cytosol] + PPi [cytosol] + propanoyl-CoA [cytosol]. (reversible) (No2), no gene assigned.
- 6.85871e-05 prot_Q9NUB1 [peroxisome] + pmet_HMR_0153_REV [cytosol] → AMP [cytosol] + PPi [cytosol] + propanoyl-CoA [cytosol]. (reversible) (No3), no gene assigned.
- 2.86369e-08 prot_Q6JQN1 [peroxisome] + pmet_HMR_3212_REV [mitochondria] → FAD [mitochondria] + propanoyl-CoA [mitochondria]. (reversible) (No1), no gene assigned.
- 1.44676e-05 prot_P11310 [peroxisome] + pmet_HMR_3212_REV [mitochondria] → FAD [mitochondria] + propanoyl-CoA [mitochondria]. (reversible) (No2), no gene assigned.
- 6.82501e-06 prot_P16219 [peroxisome] + pmet_HMR_3212_REV [mitochondria] → FAD [mitochondria] + propanoyl-CoA [mitochondria]. (reversible) (No3), no gene assigned.
- 2.86369e-08 prot_Q9UKU7 [peroxisome] + pmet_HMR_3212_REV [mitochondria] → FAD [mitochondria] + propanoyl-CoA [mitochondria]. (reversible) (No4), no gene assigned.
- 2.86369e-08 prot_Q9H845 [peroxisome] + pmet_HMR_3212_REV [mitochondria] → FAD [mitochondria] + propanoyl-CoA [mitochondria]. (reversible) (No5), no gene assigned.
- 6.82501e-06 prot_P45954 [peroxisome] + pmet_HMR_3212_REV [mitochondria] → FAD [mitochondria] + propanoyl-CoA [mitochondria]. (reversible) (No6), no gene assigned.
- 2.86369e-08 prot_Q709F0 [peroxisome] + pmet_HMR_3212_REV [mitochondria] → FAD [mitochondria] + propanoyl-CoA [mitochondria]. (reversible) (No7), no gene assigned.
- 6.85871e-05 prot_Q9H6R3 [peroxisome] + pmet_HMR_3797_REV [mitochondria] → AMP [mitochondria] + PPi [mitochondria] + propanoyl-CoA [mitochondria]. (reversible) (No1), no gene assigned.
- 6.85871e-05 prot_Q9NR19 [peroxisome] + pmet_HMR_3797_REV [mitochondria] → AMP [mitochondria] + PPi [mitochondria] + propanoyl-CoA [mitochondria]. (reversible) (No2), no gene assigned.
- 6.85871e-05 prot_Q9NUB1 [peroxisome] + pmet_HMR_3797_REV [mitochondria] → AMP [mitochondria] + PPi [mitochondria] + propanoyl-CoA [mitochondria]. (reversible) (No3), no gene assigned.
- 6.85871e-05 prot_Q9H6R3 [peroxisome] + pmet_HMR_4331_REV [cytosol] → AMP [cytosol] + propanoyl-CoA [cytosol]. (reversible) (No1), no gene assigned.
- 6.85871e-05 prot_Q9NR19 [peroxisome] + pmet_HMR_4331_REV [cytosol] → AMP [cytosol] + propanoyl-CoA [cytosol]. (reversible) (No2), no gene assigned.
- 6.85871e-05 prot_Q9NUB1 [peroxisome] + pmet_HMR_4331_REV [cytosol] → AMP [cytosol] + propanoyl-CoA [cytosol]. (reversible) (No3), no gene assigned.
- 6.85871e-05 prot_Q9H6R3 [peroxisome] + pmet_HMR_4459_REV [cytosol] → ATP [cytosol] + propanoate [cytosol]. (reversible) (No1), no gene assigned.
- 6.85871e-05 prot_Q9NR19 [peroxisome] + pmet_HMR_4459_REV [cytosol] → ATP [cytosol] + propanoate [cytosol]. (reversible) (No2), no gene assigned.
- 6.85871e-05 prot_Q9NUB1 [peroxisome] + pmet_HMR_4459_REV [cytosol] → ATP [cytosol] + propanoate [cytosol]. (reversible) (No3), no gene assigned.
- 6.85871e-05 prot_Q9H6R3 [peroxisome] + pmet_HMR_4460_REV [mitochondria] → ATP [mitochondria] + propanoate [mitochondria]. (reversible) (No1), no gene assigned.
- 6.85871e-05 prot_Q9NR19 [peroxisome] + pmet_HMR_4460_REV [mitochondria] → ATP [mitochondria] + propanoate [mitochondria]. (reversible) (No2), no gene assigned.
- 6.85871e-05 prot_Q9NUB1 [peroxisome] + pmet_HMR_4460_REV [mitochondria] → ATP [mitochondria] + propanoate [mitochondria]. (reversible) (No3), no gene assigned.
- 3.85802e-09 prot_Q9BPX1 [peroxisome] + pmet_HMR_9804_REV [mitochondria] → 3-hydroxypropionyl-CoA [mitochondria] + NADP+ [mitochondria]. (reversible) (No1), no gene assigned.
- 0.000972668 prot_Q9H2F3 [peroxisome] + pmet_HMR_9804_REV [mitochondria] → 3-hydroxypropionyl-CoA [mitochondria] + NADP+ [mitochondria]. (reversible) (No2), no gene assigned.
- 3.85802e-09 prot_Q13268 [peroxisome] + pmet_HMR_9804_REV [mitochondria] → 3-hydroxypropionyl-CoA [mitochondria] + NADP+ [mitochondria]. (reversible) (No3), no gene assigned.
- 3.85802e-09 prot_Q9BUP3 [peroxisome] + pmet_HMR_9804_REV [mitochondria] → 3-hydroxypropionyl-CoA [mitochondria] + NADP+ [mitochondria]. (reversible) (No4), no gene assigned.
- 0.00187688 prot_Q92506 [peroxisome] + pmet_HMR_9804_REV [mitochondria] → 3-hydroxypropionyl-CoA [mitochondria] + NADP+ [mitochondria]. (reversible) (No5), no gene assigned.
- 0.000925926 prot_Q8IZV5 [peroxisome] + pmet_HMR_9804_REV [mitochondria] → 3-hydroxypropionyl-CoA [mitochondria] + NADP+ [mitochondria]. (reversible) (No6), no gene assigned.
- 3.85802e-09 prot_Q5I0G3 [peroxisome] + pmet_HMR_9804_REV [mitochondria] → 3-hydroxypropionyl-CoA [mitochondria] + NADP+ [mitochondria]. (reversible) (No7), no gene assigned.
- 3.85802e-09 prot_Q96NR8 [peroxisome] + pmet_HMR_9804_REV [mitochondria] → 3-hydroxypropionyl-CoA [mitochondria] + NADP+ [mitochondria]. (reversible) (No8), no gene assigned.
- 3.85802e-09 prot_Q8N4T8 [peroxisome] + pmet_HMR_9804_REV [mitochondria] → 3-hydroxypropionyl-CoA [mitochondria] + NADP+ [mitochondria]. (reversible) (No9), no gene assigned.
- 3.85802e-09 prot_Q13363 [peroxisome] + pmet_HMR_9804_REV [mitochondria] → 3-hydroxypropionyl-CoA [mitochondria] + NADP+ [mitochondria]. (reversible) (No10), no gene assigned.
- 3.85802e-09 prot_Q8NBN7 [peroxisome] + pmet_HMR_9804_REV [mitochondria] → 3-hydroxypropionyl-CoA [mitochondria] + NADP+ [mitochondria]. (reversible) (No11), no gene assigned.
- 0.000925926 prot_Q9BUT1 [peroxisome] + pmet_HMR_9804_REV [mitochondria] → 3-hydroxypropionyl-CoA [mitochondria] + NADP+ [mitochondria]. (reversible) (No12), no gene assigned.
- 3.85802e-09 prot_Q7Z5J1 [peroxisome] + pmet_HMR_9804_REV [mitochondria] → 3-hydroxypropionyl-CoA [mitochondria] + NADP+ [mitochondria]. (reversible) (No13), no gene assigned.
- 3.85802e-09 prot_Q8NEX9 [peroxisome] + pmet_HMR_9804_REV [mitochondria] → 3-hydroxypropionyl-CoA [mitochondria] + NADP+ [mitochondria]. (reversible) (No14), no gene assigned.
- 0.0138889 prot_Q8N3Y7 [peroxisome] + pmet_HMR_9804_REV [mitochondria] → 3-hydroxypropionyl-CoA [mitochondria] + NADP+ [mitochondria]. (reversible) (No15), no gene assigned.
- 3.85802e-09 prot_P80365 [peroxisome] + pmet_HMR_9804_REV [mitochondria] → 3-hydroxypropionyl-CoA [mitochondria] + NADP+ [mitochondria]. (reversible) (No16), no gene assigned.
- 3.85802e-09 prot_A6NKP2 [peroxisome] + pmet_HMR_9804_REV [mitochondria] → 3-hydroxypropionyl-CoA [mitochondria] + NADP+ [mitochondria]. (reversible) (No17), no gene assigned.
- 3.85802e-09 prot_Q8WUS8 [peroxisome] + pmet_HMR_9804_REV [mitochondria] → 3-hydroxypropionyl-CoA [mitochondria] + NADP+ [mitochondria]. (reversible) (No18), no gene assigned.
- 3.85802e-09 prot_Q9NZC7 [peroxisome] + pmet_HMR_9804_REV [mitochondria] → 3-hydroxypropionyl-CoA [mitochondria] + NADP+ [mitochondria]. (reversible) (No19), no gene assigned.
- 0.000474834 prot_Q04828 [peroxisome] + pmet_HMR_9804_REV [mitochondria] → 3-hydroxypropionyl-CoA [mitochondria] + NADP+ [mitochondria]. (reversible) (No20), no gene assigned.
- 3.85802e-09 prot_P11766 [peroxisome] + pmet_HMR_9804_REV [mitochondria] → 3-hydroxypropionyl-CoA [mitochondria] + NADP+ [mitochondria]. (reversible) (No21), no gene assigned.
- 3.85802e-09 prot_O60218 [peroxisome] + pmet_HMR_9804_REV [mitochondria] → 3-hydroxypropionyl-CoA [mitochondria] + NADP+ [mitochondria]. (reversible) (No22), no gene assigned.
- 4.78927e-05 prot_Q8NBQ5 [peroxisome] + pmet_HMR_9804_REV [mitochondria] → 3-hydroxypropionyl-CoA [mitochondria] + NADP+ [mitochondria]. (reversible) (No23), no gene assigned.
- 0.0251915 prot_P17516 [peroxisome] + pmet_HMR_9804_REV [mitochondria] → 3-hydroxypropionyl-CoA [mitochondria] + NADP+ [mitochondria]. (reversible) (No24), no gene assigned.
- 4.78927e-05 prot_C9JRZ8 [peroxisome] + pmet_HMR_9804_REV [mitochondria] → 3-hydroxypropionyl-CoA [mitochondria] + NADP+ [mitochondria]. (reversible) (No25), no gene assigned.
- 3.85802e-09 prot_Q9HBH5 [peroxisome] + pmet_HMR_9804_REV [mitochondria] → 3-hydroxypropionyl-CoA [mitochondria] + NADP+ [mitochondria]. (reversible) (No26), no gene assigned.
- 0.000925926 prot_Q02338 [peroxisome] + pmet_HMR_4461_REV [mitochondria] → (R)-3-hydroxybutanoate [mitochondria] + NAD+ [mitochondria]. (reversible) (No1), no gene assigned.
- 0.000925926 prot_Q9BUT1 [peroxisome] + pmet_HMR_4461_REV [mitochondria] → (R)-3-hydroxybutanoate [mitochondria] + NAD+ [mitochondria]. (reversible) (No2), no gene assigned.
- 0.00534188 prot_P07195 [peroxisome] + pmet_HMR_5351_REV [cytosol] → 2-hydroxybutyrate [cytosol] + NAD+ [cytosol]. (reversible) (No1), no gene assigned.
- 0.00534188 prot_Q8IX04 [peroxisome] + pmet_HMR_5351_REV [cytosol] → 2-hydroxybutyrate [cytosol] + NAD+ [cytosol]. (reversible) (No2), no gene assigned.
- 0.00534188 prot_P07864 [peroxisome] + pmet_HMR_5351_REV [cytosol] → 2-hydroxybutyrate [cytosol] + NAD+ [cytosol]. (reversible) (No3), no gene assigned.
- 0.00534188 prot_Q6ZMR3 [peroxisome] + pmet_HMR_5351_REV [cytosol] → 2-hydroxybutyrate [cytosol] + NAD+ [cytosol]. (reversible) (No4), no gene assigned.
- 0.00534188 prot_Q9BYZ2 [peroxisome] + pmet_HMR_5351_REV [cytosol] → 2-hydroxybutyrate [cytosol] + NAD+ [cytosol]. (reversible) (No5), no gene assigned.
- 1.38889e-05 prot_Q9NXR7 [peroxisome] + pmet_HMR_4350_REV [cytosol] → ADP [cytosol] + ribose-5-phosphate [cytosol]. (reversible) (No1), no gene assigned.
- 1.38889e-05 prot_Q9H477 [peroxisome] + pmet_HMR_4350_REV [cytosol] → ADP [cytosol] + ribose-5-phosphate [cytosol]. (reversible) (No2), no gene assigned.
- 1.39758e-07 prot_P36871 [peroxisome] + pmet_HMR_4354_REV [cytosol] → ribose-1-phosphate [cytosol]. (reversible) (No1), no gene assigned.
- 1.60565e-06 prot_Q96G03 [peroxisome] + pmet_HMR_4354_REV [cytosol] → ribose-1-phosphate [cytosol]. (reversible) (No2), no gene assigned.
- 1.96233e-05 prot_P51854 [peroxisome] + pmet_HMR_4404_REV [cytosol] → D-xylulose-5-phosphate [cytosol] + erythrose-4-phosphate [cytosol]. (reversible) (No1), no gene assigned.
- 1.96233e-05 prot_Q9H0I9 [peroxisome] + pmet_HMR_4404_REV [cytosol] → D-xylulose-5-phosphate [cytosol] + erythrose-4-phosphate [cytosol]. (reversible) (No2), no gene assigned.
- 1.96233e-05 prot_P29401 [peroxisome] + pmet_HMR_4404_REV [cytosol] → D-xylulose-5-phosphate [cytosol] + erythrose-4-phosphate [cytosol]. (reversible) (No3), no gene assigned.
- 4.47848e-06 prot_P21673 [peroxisome] + pmet_HMR_4476_REV [cytosol] → 6-phospho-D-gluconate [cytosol] + ADP [cytosol]. (reversible) (No1), no gene assigned.
- 4.47848e-06 prot_Q96F10 [peroxisome] + pmet_HMR_4476_REV [cytosol] → 6-phospho-D-gluconate [cytosol] + ADP [cytosol]. (reversible) (No2), no gene assigned.
- 1.96233e-05 prot_P51854 [peroxisome] + pmet_HMR_4501_REV [cytosol] → D-xylulose-5-phosphate [cytosol] + ribose-5-phosphate [cytosol]. (reversible) (No1), no gene assigned.
- 1.96233e-05 prot_Q9H0I9 [peroxisome] + pmet_HMR_4501_REV [cytosol] → D-xylulose-5-phosphate [cytosol] + ribose-5-phosphate [cytosol]. (reversible) (No2), no gene assigned.
- 1.96233e-05 prot_P29401 [peroxisome] + pmet_HMR_4501_REV [cytosol] → D-xylulose-5-phosphate [cytosol] + ribose-5-phosphate [cytosol]. (reversible) (No3), no gene assigned.
- 7.78089e-07 prot_Q01813 [peroxisome] + pmet_HMR_4567_REV [cytosol] → ADP [cytosol] + sedoheptulose-1,7-bisphosphate [cytosol]. (reversible) (No1), no gene assigned.
- 7.78089e-07 prot_P17858 [peroxisome] + pmet_HMR_4567_REV [cytosol] → ADP [cytosol] + sedoheptulose-1,7-bisphosphate [cytosol]. (reversible) (No2), no gene assigned.
- 7.78089e-07 prot_P08237 [peroxisome] + pmet_HMR_4567_REV [cytosol] → ADP [cytosol] + sedoheptulose-1,7-bisphosphate [cytosol]. (reversible) (No3), no gene assigned.
- 7.78089e-07 prot_Q01813 [peroxisome] + pmet_HMR_4568_REV [cytosol] → sedoheptulose-1,7-bisphosphate [cytosol] + UDP [cytosol]. (reversible) (No1), no gene assigned.
- 7.78089e-07 prot_P17858 [peroxisome] + pmet_HMR_4568_REV [cytosol] → sedoheptulose-1,7-bisphosphate [cytosol] + UDP [cytosol]. (reversible) (No2), no gene assigned.
- 7.78089e-07 prot_P08237 [peroxisome] + pmet_HMR_4568_REV [cytosol] → sedoheptulose-1,7-bisphosphate [cytosol] + UDP [cytosol]. (reversible) (No3), no gene assigned.
- 1.60565e-06 prot_Q96G03 [peroxisome] + pmet_HMR_4710_REV [cytosol] → 2-deoxy-D-ribose-1-phosphate [cytosol]. (reversible) (No1), no gene assigned.
- 1.60565e-06 prot_Q9HBF5 [peroxisome] + pmet_HMR_4710_REV [cytosol] → 2-deoxy-D-ribose-1-phosphate [cytosol]. (reversible) (No2), no gene assigned.
- 5.24109e-06 prot_P43353 [peroxisome] + pmet_HMR_4841_REV [cytosol] → H+ [cytosol] + NADH [cytosol] + ribose [cytosol]. (reversible) (No1), no gene assigned.
- 5.24109e-06 prot_P30838 [peroxisome] + pmet_HMR_4841_REV [cytosol] → H+ [cytosol] + NADH [cytosol] + ribose [cytosol]. (reversible) (No2), no gene assigned.
- 5.24109e-06 prot_P48448 [peroxisome] + pmet_HMR_4841_REV [cytosol] → H+ [cytosol] + NADH [cytosol] + ribose [cytosol]. (reversible) (No3), no gene assigned.
- 5.24109e-06 prot_P47895 [peroxisome] + pmet_HMR_4841_REV [cytosol] → H+ [cytosol] + NADH [cytosol] + ribose [cytosol]. (reversible) (No4), no gene assigned.
- 6.052e-08 prot_O95479 [peroxisome] + pmet_HMR_8653_REV [endoplasmic reticulum] → glucono-1,5-lactone-6-phosphate [endoplasmic reticulum] + H+ [endoplasmic reticulum] + NADH [endoplasmic reticulum]. (reversible) (No1), no gene assigned.
- 6.052e-08 prot_O95336 [peroxisome] + pmet_HMR_8653_REV [endoplasmic reticulum] → glucono-1,5-lactone-6-phosphate [endoplasmic reticulum] + H+ [endoplasmic reticulum] + NADH [endoplasmic reticulum]. (reversible) (No2), no gene assigned.
- 3.15836e-07 prot_P54819 [peroxisome] + pmet_HMR_4002_REV [cytosol] → 2 ADP [cytosol]. (reversible) (No1), no gene assigned.
- 3.15836e-07 prot_Q9Y3D8 [peroxisome] + pmet_HMR_4002_REV [cytosol] → 2 ADP [cytosol]. (reversible) (No2), no gene assigned.
- 2.51915e-07 prot_P00568 [peroxisome] + pmet_HMR_4002_REV [cytosol] → 2 ADP [cytosol]. (reversible) (No3), no gene assigned.
- 2.51915e-07 prot_Q96M32 [peroxisome] + pmet_HMR_4002_REV [cytosol] → 2 ADP [cytosol]. (reversible) (No4), no gene assigned.
- 2.51915e-07 prot_P27144 [peroxisome] + pmet_HMR_4002_REV [cytosol] → 2 ADP [cytosol]. (reversible) (No5), no gene assigned.
- 2.51915e-07 prot_Q9Y6K8 [peroxisome] + pmet_HMR_4002_REV [cytosol] → 2 ADP [cytosol]. (reversible) (No6), no gene assigned.
- 2.51915e-07 prot_Q5TCS8 [peroxisome] + pmet_HMR_4002_REV [cytosol] → 2 ADP [cytosol]. (reversible) (No7), no gene assigned.
- 2.51915e-07 prot_Q96MA6 [peroxisome] + pmet_HMR_4002_REV [cytosol] → 2 ADP [cytosol]. (reversible) (No8), no gene assigned.
- 3.15836e-07 prot_P54819 [peroxisome] + pmet_HMR_4004_REV [mitochondria] → 2 ADP [mitochondria]. (reversible) (No1), no gene assigned.
- 3.15836e-07 prot_Q9Y3D8 [peroxisome] + pmet_HMR_4004_REV [mitochondria] → 2 ADP [mitochondria]. (reversible) (No2), no gene assigned.
- 2.51915e-07 prot_P00568 [peroxisome] + pmet_HMR_4004_REV [mitochondria] → 2 ADP [mitochondria]. (reversible) (No3), no gene assigned.
- 2.51915e-07 prot_Q96M32 [peroxisome] + pmet_HMR_4004_REV [mitochondria] → 2 ADP [mitochondria]. (reversible) (No4), no gene assigned.
- 2.51915e-07 prot_P27144 [peroxisome] + pmet_HMR_4004_REV [mitochondria] → 2 ADP [mitochondria]. (reversible) (No5), no gene assigned.
- 2.51915e-07 prot_Q9Y6K8 [peroxisome] + pmet_HMR_4004_REV [mitochondria] → 2 ADP [mitochondria]. (reversible) (No6), no gene assigned.
- 2.51915e-07 prot_Q5TCS8 [peroxisome] + pmet_HMR_4004_REV [mitochondria] → 2 ADP [mitochondria]. (reversible) (No7), no gene assigned.
- 2.51915e-07 prot_Q96MA6 [peroxisome] + pmet_HMR_4004_REV [mitochondria] → 2 ADP [mitochondria]. (reversible) (No8), no gene assigned.
- 8.64943e-06 prot_Q9UPQ9 [peroxisome] + pmet_HMR_4412_REV [cytosol] → AMP [cytosol] + fumarate [cytosol]. (reversible) (No1), no gene assigned.
- 8.64943e-06 prot_P30566 [peroxisome] + pmet_HMR_4412_REV [cytosol] → AMP [cytosol] + fumarate [cytosol]. (reversible) (No2), no gene assigned.
- 3.15836e-07 prot_P54819 [peroxisome] + pmet_HMR_4480_REV [cytosol] → ADP [cytosol] + dADP [cytosol]. (reversible) (No1), no gene assigned.
- 6.82501e-06 prot_P49748 [peroxisome] + pmet_HMR_4480_REV [cytosol] → ADP [cytosol] + dADP [cytosol]. (reversible) (No2), no gene assigned.
- 3.15836e-07 prot_Q9Y3D8 [peroxisome] + pmet_HMR_4480_REV [cytosol] → ADP [cytosol] + dADP [cytosol]. (reversible) (No3), no gene assigned.
- 12.5957 prot_O15254 [peroxisome] + pmet_HMR_4480_REV [cytosol] → ADP [cytosol] + dADP [cytosol]. (reversible) (No4), no gene assigned.
- 2.51915e-07 prot_P00568 [peroxisome] + pmet_HMR_4480_REV [cytosol] → ADP [cytosol] + dADP [cytosol]. (reversible) (No5), no gene assigned.
- 1.44676e-05 prot_P11310 [peroxisome] + pmet_HMR_4480_REV [cytosol] → ADP [cytosol] + dADP [cytosol]. (reversible) (No6), no gene assigned.
- 2.51915e-07 prot_Q96M32 [peroxisome] + pmet_HMR_4480_REV [cytosol] → ADP [cytosol] + dADP [cytosol]. (reversible) (No7), no gene assigned.
- 2.51915e-07 prot_P27144 [peroxisome] + pmet_HMR_4480_REV [cytosol] → ADP [cytosol] + dADP [cytosol]. (reversible) (No8), no gene assigned.
- 2.86369e-08 prot_Q9UKU7 [peroxisome] + pmet_HMR_4480_REV [cytosol] → ADP [cytosol] + dADP [cytosol]. (reversible) (No9), no gene assigned.
- 2.51915e-07 prot_Q9Y6K8 [peroxisome] + pmet_HMR_4480_REV [cytosol] → ADP [cytosol] + dADP [cytosol]. (reversible) (No10), no gene assigned.
- 2.51915e-07 prot_Q5TCS8 [peroxisome] + pmet_HMR_4480_REV [cytosol] → ADP [cytosol] + dADP [cytosol]. (reversible) (No11), no gene assigned.
- 2.51915e-07 prot_Q96MA6 [peroxisome] + pmet_HMR_4480_REV [cytosol] → ADP [cytosol] + dADP [cytosol]. (reversible) (No12), no gene assigned.
- 2.86369e-08 prot_Q9H845 [peroxisome] + pmet_HMR_4480_REV [cytosol] → ADP [cytosol] + dADP [cytosol]. (reversible) (No13), no gene assigned.
- 3.38753e-05 prot_P19971 [peroxisome] + pmet_HMR_4603_REV [cytosol] → 2-deoxy-D-ribose-1-phosphate [cytosol] + guanine [cytosol]. (reversible) (No1), no gene assigned.
- 2.52525e-06 prot_P00491 [peroxisome] + pmet_HMR_4603_REV [cytosol] → 2-deoxy-D-ribose-1-phosphate [cytosol] + guanine [cytosol]. (reversible) (No2), no gene assigned.
- 3.38753e-05 prot_P19971 [peroxisome] + pmet_HMR_4695_REV [cytosol] → 2-deoxy-D-ribose-1-phosphate [cytosol] + adenine [cytosol]. (reversible) (No1), no gene assigned.
- 2.52525e-06 prot_P00491 [peroxisome] + pmet_HMR_4695_REV [cytosol] → 2-deoxy-D-ribose-1-phosphate [cytosol] + adenine [cytosol]. (reversible) (No2), no gene assigned.
- 3.38753e-05 prot_P19971 [peroxisome] + pmet_HMR_4709_REV [cytosol] → 2-deoxy-D-ribose-1-phosphate [cytosol] + hypoxanthine [cytosol]. (reversible) (No1), no gene assigned.
- 2.52525e-06 prot_P00491 [peroxisome] + pmet_HMR_4709_REV [cytosol] → 2-deoxy-D-ribose-1-phosphate [cytosol] + hypoxanthine [cytosol]. (reversible) (No2), no gene assigned.
- 8.64943e-06 prot_Q9UPQ9 [peroxisome] + pmet_HMR_4812_REV [cytosol] → AICAR [cytosol] + fumarate [cytosol]. (reversible) (No1), no gene assigned.
- 8.64943e-06 prot_P30566 [peroxisome] + pmet_HMR_4812_REV [cytosol] → AICAR [cytosol] + fumarate [cytosol]. (reversible) (No2), no gene assigned.
- 7.03235e-07 prot_P30041 [peroxisome] + pmet_HMR_6602_REV [cytosol] → H2O2 [cytosol] + urate [cytosol]. (reversible) (No1), no gene assigned.
- 2.04248e-05 prot_P11678 [peroxisome] + pmet_HMR_6602_REV [cytosol] → H2O2 [cytosol] + urate [cytosol]. (reversible) (No2), no gene assigned.
- 2.04248e-05 prot_Q92626 [peroxisome] + pmet_HMR_6602_REV [cytosol] → H2O2 [cytosol] + urate [cytosol]. (reversible) (No3), no gene assigned.
- 2.04248e-05 prot_A1KZ92 [peroxisome] + pmet_HMR_6602_REV [cytosol] → H2O2 [cytosol] + urate [cytosol]. (reversible) (No4), no gene assigned.
- 2.04248e-05 prot_P22079 [peroxisome] + pmet_HMR_6602_REV [cytosol] → H2O2 [cytosol] + urate [cytosol]. (reversible) (No5), no gene assigned.
- 7.03235e-07 prot_P30041 [peroxisome] + pmet_HMR_6603_REV [extracellular] → H2O2 [extracellular] + urate [extracellular]. (reversible) (No1), no gene assigned.
- 2.04248e-05 prot_P11678 [peroxisome] + pmet_HMR_6603_REV [extracellular] → H2O2 [extracellular] + urate [extracellular]. (reversible) (No2), no gene assigned.
- 2.04248e-05 prot_Q92626 [peroxisome] + pmet_HMR_6603_REV [extracellular] → H2O2 [extracellular] + urate [extracellular]. (reversible) (No3), no gene assigned.
- 2.04248e-05 prot_A1KZ92 [peroxisome] + pmet_HMR_6603_REV [extracellular] → H2O2 [extracellular] + urate [extracellular]. (reversible) (No4), no gene assigned.
- 2.04248e-05 prot_P22079 [peroxisome] + pmet_HMR_6603_REV [extracellular] → H2O2 [extracellular] + urate [extracellular]. (reversible) (No5), no gene assigned.
- 2.51915e-07 prot_Q13232 [peroxisome] + pmet_HMR_4016_REV [cytosol] → ADP [cytosol] + GTP [cytosol]. (reversible) (No1), no gene assigned.
- 2.51915e-07 prot_O00746 [peroxisome] + pmet_HMR_4016_REV [cytosol] → ADP [cytosol] + GTP [cytosol]. (reversible) (No2), no gene assigned.
- 2.51915e-07 prot_P56597 [peroxisome] + pmet_HMR_4016_REV [cytosol] → ADP [cytosol] + GTP [cytosol]. (reversible) (No3), no gene assigned.
- 2.51915e-07 prot_Q9Y5B8 [peroxisome] + pmet_HMR_4016_REV [cytosol] → ADP [cytosol] + GTP [cytosol]. (reversible) (No4), no gene assigned.
- 2.51915e-07 prot_O75414 [peroxisome] + pmet_HMR_4016_REV [cytosol] → ADP [cytosol] + GTP [cytosol]. (reversible) (No5), no gene assigned.
- 2.51915e-07 prot_P15531 [peroxisome] + pmet_HMR_4016_REV [cytosol] → ADP [cytosol] + GTP [cytosol]. (reversible) (No6), no gene assigned.
- 0.00146199 prot_P22392 [peroxisome] + pmet_HMR_4016_REV [cytosol] → ADP [cytosol] + GTP [cytosol]. (reversible) (No7), no gene assigned.
- 2.51915e-07 prot_Q13232 [peroxisome] + pmet_HMR_4018_REV [mitochondria] → ADP [mitochondria] + GTP [mitochondria]. (reversible) (No1), no gene assigned.
- 2.51915e-07 prot_O00746 [peroxisome] + pmet_HMR_4018_REV [mitochondria] → ADP [mitochondria] + GTP [mitochondria]. (reversible) (No2), no gene assigned.
- 2.51915e-07 prot_P56597 [peroxisome] + pmet_HMR_4018_REV [mitochondria] → ADP [mitochondria] + GTP [mitochondria]. (reversible) (No3), no gene assigned.
- 2.51915e-07 prot_Q9Y5B8 [peroxisome] + pmet_HMR_4018_REV [mitochondria] → ADP [mitochondria] + GTP [mitochondria]. (reversible) (No4), no gene assigned.
- 2.51915e-07 prot_O75414 [peroxisome] + pmet_HMR_4018_REV [mitochondria] → ADP [mitochondria] + GTP [mitochondria]. (reversible) (No5), no gene assigned.
- 2.51915e-07 prot_P15531 [peroxisome] + pmet_HMR_4018_REV [mitochondria] → ADP [mitochondria] + GTP [mitochondria]. (reversible) (No6), no gene assigned.
- 0.00146199 prot_P22392 [peroxisome] + pmet_HMR_4018_REV [mitochondria] → ADP [mitochondria] + GTP [mitochondria]. (reversible) (No7), no gene assigned.
- 2.51915e-07 prot_Q13232 [peroxisome] + pmet_HMR_4044_REV [cytosol] → ADP [cytosol] + dATP [cytosol]. (reversible) (No1), no gene assigned.
- 2.51915e-07 prot_O00746 [peroxisome] + pmet_HMR_4044_REV [cytosol] → ADP [cytosol] + dATP [cytosol]. (reversible) (No2), no gene assigned.
- 2.51915e-07 prot_P56597 [peroxisome] + pmet_HMR_4044_REV [cytosol] → ADP [cytosol] + dATP [cytosol]. (reversible) (No3), no gene assigned.
- 2.51915e-07 prot_Q9Y5B8 [peroxisome] + pmet_HMR_4044_REV [cytosol] → ADP [cytosol] + dATP [cytosol]. (reversible) (No4), no gene assigned.
- 2.51915e-07 prot_O75414 [peroxisome] + pmet_HMR_4044_REV [cytosol] → ADP [cytosol] + dATP [cytosol]. (reversible) (No5), no gene assigned.
- 2.51915e-07 prot_P15531 [peroxisome] + pmet_HMR_4044_REV [cytosol] → ADP [cytosol] + dATP [cytosol]. (reversible) (No6), no gene assigned.
- 0.00146199 prot_P22392 [peroxisome] + pmet_HMR_4044_REV [cytosol] → ADP [cytosol] + dATP [cytosol]. (reversible) (No7), no gene assigned.
- 2.51915e-07 prot_Q13232 [peroxisome] + pmet_HMR_4291_REV [cytosol] → ADP [cytosol] + ITP [cytosol]. (reversible) (No1), no gene assigned.
- 2.51915e-07 prot_O00746 [peroxisome] + pmet_HMR_4291_REV [cytosol] → ADP [cytosol] + ITP [cytosol]. (reversible) (No2), no gene assigned.
- 2.51915e-07 prot_P56597 [peroxisome] + pmet_HMR_4291_REV [cytosol] → ADP [cytosol] + ITP [cytosol]. (reversible) (No3), no gene assigned.
- 2.51915e-07 prot_Q9Y5B8 [peroxisome] + pmet_HMR_4291_REV [cytosol] → ADP [cytosol] + ITP [cytosol]. (reversible) (No4), no gene assigned.
- 2.51915e-07 prot_O75414 [peroxisome] + pmet_HMR_4291_REV [cytosol] → ADP [cytosol] + ITP [cytosol]. (reversible) (No5), no gene assigned.
- 2.51915e-07 prot_P15531 [peroxisome] + pmet_HMR_4291_REV [cytosol] → ADP [cytosol] + ITP [cytosol]. (reversible) (No6), no gene assigned.
- 0.00146199 prot_P22392 [peroxisome] + pmet_HMR_4291_REV [cytosol] → ADP [cytosol] + ITP [cytosol]. (reversible) (No7), no gene assigned.
- 2.51915e-07 prot_Q13232 [peroxisome] + pmet_HMR_4570_REV [cytosol] → ADP [cytosol] + dGTP [cytosol]. (reversible) (No1), no gene assigned.
- 2.51915e-07 prot_O00746 [peroxisome] + pmet_HMR_4570_REV [cytosol] → ADP [cytosol] + dGTP [cytosol]. (reversible) (No2), no gene assigned.
- 2.51915e-07 prot_P56597 [peroxisome] + pmet_HMR_4570_REV [cytosol] → ADP [cytosol] + dGTP [cytosol]. (reversible) (No3), no gene assigned.
- 2.51915e-07 prot_Q9Y5B8 [peroxisome] + pmet_HMR_4570_REV [cytosol] → ADP [cytosol] + dGTP [cytosol]. (reversible) (No4), no gene assigned.
- 2.51915e-07 prot_O75414 [peroxisome] + pmet_HMR_4570_REV [cytosol] → ADP [cytosol] + dGTP [cytosol]. (reversible) (No5), no gene assigned.
- 2.51915e-07 prot_P15531 [peroxisome] + pmet_HMR_4570_REV [cytosol] → ADP [cytosol] + dGTP [cytosol]. (reversible) (No6), no gene assigned.
- 0.00146199 prot_P22392 [peroxisome] + pmet_HMR_4570_REV [cytosol] → ADP [cytosol] + dGTP [cytosol]. (reversible) (No7), no gene assigned.
- 2.51915e-07 prot_Q13232 [peroxisome] + pmet_HMR_4006_REV [cytosol] → ADP [cytosol] + UTP [cytosol]. (reversible) (No1), no gene assigned.
- 2.51915e-07 prot_O00746 [peroxisome] + pmet_HMR_4006_REV [cytosol] → ADP [cytosol] + UTP [cytosol]. (reversible) (No2), no gene assigned.
- 2.51915e-07 prot_P56597 [peroxisome] + pmet_HMR_4006_REV [cytosol] → ADP [cytosol] + UTP [cytosol]. (reversible) (No3), no gene assigned.
- 2.51915e-07 prot_Q9Y5B8 [peroxisome] + pmet_HMR_4006_REV [cytosol] → ADP [cytosol] + UTP [cytosol]. (reversible) (No4), no gene assigned.
- 2.51915e-07 prot_O75414 [peroxisome] + pmet_HMR_4006_REV [cytosol] → ADP [cytosol] + UTP [cytosol]. (reversible) (No5), no gene assigned.
- 2.51915e-07 prot_P15531 [peroxisome] + pmet_HMR_4006_REV [cytosol] → ADP [cytosol] + UTP [cytosol]. (reversible) (No6), no gene assigned.
- 0.00146199 prot_P22392 [peroxisome] + pmet_HMR_4006_REV [cytosol] → ADP [cytosol] + UTP [cytosol]. (reversible) (No7), no gene assigned.
- 2.51915e-07 prot_Q13232 [peroxisome] + pmet_HMR_4028_REV [cytosol] → ADP [cytosol] + CTP [cytosol]. (reversible) (No1), no gene assigned.
- 2.51915e-07 prot_O00746 [peroxisome] + pmet_HMR_4028_REV [cytosol] → ADP [cytosol] + CTP [cytosol]. (reversible) (No2), no gene assigned.
- 2.51915e-07 prot_P56597 [peroxisome] + pmet_HMR_4028_REV [cytosol] → ADP [cytosol] + CTP [cytosol]. (reversible) (No3), no gene assigned.
- 2.51915e-07 prot_Q9Y5B8 [peroxisome] + pmet_HMR_4028_REV [cytosol] → ADP [cytosol] + CTP [cytosol]. (reversible) (No4), no gene assigned.
- 2.51915e-07 prot_O75414 [peroxisome] + pmet_HMR_4028_REV [cytosol] → ADP [cytosol] + CTP [cytosol]. (reversible) (No5), no gene assigned.
- 2.51915e-07 prot_P15531 [peroxisome] + pmet_HMR_4028_REV [cytosol] → ADP [cytosol] + CTP [cytosol]. (reversible) (No6), no gene assigned.